Cationic antimicrobial peptide (CAMP) resistance - Exiguobacterium sp. Helios
KEGG pathway exh01503
Organism: Exiguobacterium sp. Helios (Prokaryotes > Bacteria > Bacilli > Exiguobacterium)
Derived from the reference map by orthology, which does not show that the pathway is active here.
Only part of this genome's gene assignments is listed here.
Class: Human Diseases > Drug resistance: antimicrobial

Cationic antimicrobial peptides (CAMPs) play an important role in host defense against microbial infection and are key components of the innate immune response. These are found among all classes of life ranging from prokaryotes to humans. In addition to the natural peptides, thousands of synthetic variants have been produced. CAMPs weaken the integrity of the bacterial inner and outer membranes and subsequently kill bacterial cells. On the other hand, bacteria have developed a number of mechanisms against CAMPs. These resistance mechanisms include decreased affinity to CAMPs by substitution of anionic cell surface constituents with cationic molecules; biosynthesis and crosslinking of cell envelope components; external trapping mechanisms that bind or neutralize the CAMPs by direct secretion of proteins, or the release of CAMPs binding molecules from the host cell surface; membrane efflux pumps; and production of peptidases.

Genes
- mprF (HNY42_03885): phosphatidylglycerol lysyltransferase [K14205; EC 2.3.2.3]
